Path2Models BMID000000141447: Valine, leucine and isoleucine degradation
Organism: Clostridium acetobutylicum (strain ATCC 824 / DSM 792 / JCM 1419 / LMG 5710 / VKM B-1787)
12 reactions and 14 genes.
The model assigns no subsystems; reactions are grouped by the KEGG pathway of their KEGG reaction, so a group may be only a fragment of its pathway. Arrows are two-way because the pipeline did not curate directions.

- CoA + acetoacetyl-CoA(4-) <=> 2 acetyl-CoA(4-) in the intracellular. Acetyl-CoA:acetyl-CoA C-acetyltransferase (EC 2.3.1.16, 2.3.1.9), encoded by CA_C2873 or CA_P0078.
- AH2 + methacrylyl-CoA <=> isobutyryl-CoA + an oxidized electron acceptor in the intracellular. 2-methylpropanoyl-CoA:(acceptor) 2,3-oxidoreductase (EC 1.3.8.1, 1.3.8.7, 1.3.99.-, 1.3.99.12), encoded by CA_C2711.
- AH2 + 2-methylbut-2-enoyl-CoA <=> 2-methylbutanoyl-CoA + an oxidized electron acceptor in the intracellular. (S)-2-methylbutanoyl-CoA:acceptor 2,3-oxidoreductase (EC 1.3.8.1, 1.3.8.7, 1.3.99.12, 1.3.99.2, 1.3.99.3), encoded by CA_C2711.
- H2O + L-isoleucine zwitterion + dioxygen <=> NH4(+) + hydrogen peroxide + (S)-3-methyl-2-oxovalerate in the intracellular. L-Isoleucine:oxygen oxidoreductase (deaminating) (EC 1.4.3.2), encoded by CA_C1479 or CA_C2226.
- 2-oxoglutarate + L-isoleucine zwitterion <=> (S)-3-methyl-2-oxovalerate + L-glutamate in the intracellular. L-Isoleucine:2-oxoglutarate aminotransferase (EC 2.6.1.42, 2.6.1.67), encoded by CA_C1479 or CA_C2226 or MetaCyc_GJIH_2275_MONOMER or MetaCyc_GJIH_1528_MONOMER.
- 3-methyl-2-oxobutanoate + L-glutamate <=> L-valine zwitterion + 2-oxoglutarate in the intracellular. L-Valine:2-oxoglutarate aminotransferase (EC 2.6.1.42, 2.6.1.6), encoded by CA_C1479 or CA_C2226 or MetaCyc_GJIH_2275_MONOMER or MetaCyc_GJIH_1528_MONOMER.
- 2-oxoglutarate + (S)-3-aminoisobutyric acid zwitterion <=> L-glutamate + (S)-methylmalonate semialdehyde in the intracellular. L-3-amino-isobutanoate:2-oxoglutarate aminotransferase (EC 2.6.1.22), encoded by CA_C1427 or MetaCyc_GJIH_1476_MONOMER.
- 3-hydroxy-2-isobutyrate + NAD(+) <=> H(+) + NADH(2-) + (S)-methylmalonate semialdehyde in the intracellular. 3-Hydroxy-2-methylpropanoate:NAD+ oxidoreductase (EC 1.1.1.31, 1.1.1.35), encoded by CA_C3342 or MetaCyc_GJIH_3439_MONOMER.
- H(+) + NADH(2-) + NH4(+) + 4-methyl-2-oxopentanoate <=> L-leucine zwitterion + H2O + NAD(+) in the intracellular. L-leucine:NAD+ oxidoreductase (deaminating) (EC 1.4.1.9), encoded by CA_C1479 or CA_C2226.
- 4-methyl-2-oxopentanoate + L-glutamate <=> L-leucine zwitterion + 2-oxoglutarate in the intracellular. L-Leucine:2-oxoglutarate aminotransferase (EC 2.6.1.42, 2.6.1.6, 2.6.1.67), encoded by CA_C1479 or CA_C2226 or MetaCyc_GJIH_2275_MONOMER or MetaCyc_GJIH_1528_MONOMER.
- H(+) + NADH(2-) + NH4(+) + 3-methyl-2-oxobutanoate <=> L-valine zwitterion + H2O + NAD(+) in the intracellular. L-Valine:NAD+ oxidoreductase(deaminating) (EC 1.4.1.23, 1.4.1.9), encoded by CA_C1479 or CA_C2226.
- H(+) + NADH(2-) + Enzyme N6-(lipoyl)lysine <=> dihydrolipoylprotein + NAD(+) in the intracellular. enzyme N6-(dihydrolipoyl)lysine:NAD+ oxidoreductase (EC 1.8.1.4), encoded by CA_C2458 or CA_C2459 or CA_P0025.